Nicotinate and nicotinamide metabolism in Lacticaseibacillus camelliae DSM 22697 = JCM 13995
Subsystem of Lactobacillus camelliae DSM 22697 = JCM 13995 (Tjmoutinho/Lactobacillus), a genome-scale metabolic model of Lacticaseibacillus camelliae DSM 22697 = JCM 13995. It holds 12 reactions and 12 genes.
The model file names no subsystems; reactions are grouped by the subsystem or pathway that their identifiers have in BiGG, VMH, KEGG or MetaCyc, so a group may be only a fragment of its pathway.

1. N-Ribosylnicotinamide:orthophosphate ribosyltransferase, EC 2.4.2.1
   Phosphate + N-Ribosylnicotinamide ⇌ H+ + Nicotinamide + Ribose 1-phosphate  (cytosol)
   Genes: 1423730_._4_._peg_._2025

2. Nicotinamide amidohydrolase, EC 3.5.1.19, 3.5.1.4
   H2O + Nicotinamide → NH3 + Niacin  (cytosol)
   Genes: 1423730_._4_._peg_._782

3. Nicotinate D-ribonucleoside:orthophosphate ribosyltransferase, EC 2.4.2.1
   Phosphate + Nicotinate D-ribonucleoside ⇌ H+ + Niacin + Ribose 1-phosphate  (cytosol)
   Genes: 1423730_._4_._peg_._2025

4. Nicotinate D-ribonucleotide:diphosphate phosphoribosyltransferase, EC 2.4.2.11
   PPi + Nicotinate ribonucleotide ⇌ PRPP + Niacin  (cytosol)
   Genes: 1423730_._4_._peg_._1512 or 1423730_._4_._peg_._248

5. Nicotinate-nucleotide:pyrophosphate phosphoribosyltransferase (carboxylating), EC 2.4.2.19
   H+ + PRPP + Quinolinate → CO2 + PPi + Nicotinate ribonucleotide  (cytosol)
   Genes: 1423730_._4_._peg_._1587 or 1423730_._4_._peg_._1499

6. ATP:nicotinamide-nucleotide adenylyltransferase, EC 2.7.7.1, 2.7.7.18
   ATP + Nicotinate ribonucleotide ⇌ PPi + Deamido-NAD  (cytosol)
   Genes: 1423730_._4_._peg_._1262 or 1423730_._4_._peg_._1262

7. deamido-NAD+:ammonia ligase (AMP-forming), EC 6.3.1.5, 6.3.5.1
   ATP + NH3 + Deamido-NAD → NAD + PPi + AMP + 2 H+  (cytosol)
   Genes: 1423730_._4_._peg_._1511

8. ATP:N-ribosylnicotinamide 5'-phosphotransferase, EC 2.7.1.22
   ATP + N-Ribosylnicotinamide ⇌ ADP + H+ + Nicotinamide ribonucleotide  (cytosol)
   Genes: 1423730_._4_._peg_._1947

9. ATP:nicotinamide-nucleotide adenylyltransferase, EC 2.7.7.1, 2.7.7.18
   ATP + Nicotinamide ribonucleotide ⇌ NAD + PPi  (cytosol)
   Genes: 1423730_._4_._peg_._1262

10. ATP:NAD+ 2'-phosphotransferase, EC 2.7.1.23
   ATP + NAD ⇌ NADP + ADP + H+  (cytosol)
   Genes: 1423730_._4_._peg_._92

11. L-aspartate:oxygen oxidoreductase, EC 1.4.3.16
   O2 + L-Aspartate → H2O2 + H+ + Iminoaspartate  (cytosol)
   Genes: 1423730_._4_._peg_._1625

12. glycerone phosphate:iminosuccinate alkyltransferase (cyclizing), EC 2.5.1.72
   Glycerone-phosphate + Iminoaspartate → 2 H2O + Phosphate + Quinolinate  (cytosol)
   Genes: 1423730_._4_._peg_._1624